Cardiolipin Biosynthesis CL(i-12:0/i-18:0/a-15:0/i-19:0)[rac] (SMP0574965)

Organism: Bos taurus
Category: Metabolite Pathway / Metabolic
Propagated by homology from SMP0461885

Reactions among these elements:
1. Dihydroxyacetone phosphate + NADH => Glycerol 3-phosphate + NAD; enzyme: Glycerol-3-phosphate dehydrogenase [NAD(+)], cytoplasmic (GPD1)
2. Isododecanoyl-CoA + Glycerol 3-phosphate => Coenzyme A + LysoPA(i-12:0/0:0); enzyme: Glycerol-3-phosphate acyltransferase
3. LysoPA(i-12:0/0:0) + Isooctadecanoyl-CoA => PA(i-12:0/i-18:0) + Coenzyme A; enzyme: 1-Acyl-sn-glycerol-3-phosphate acyltransferase epsilon
4. Cytidine triphosphate + PA(i-12:0/i-18:0) => Pyrophosphate + CDP-DG(i-12:0/i-18:0); enzyme: Phosphatidate cytidylyltransferase 2
5. CDP-DG(i-12:0/i-18:0) + Glycerol 3-phosphate => PGP(i-12:0/i-18:0) + Cytidine monophosphate; enzyme: CDP-diacylglycerol--glycerol-3-phosphate 3-phosphatidyltransferase, mitochondrial

Proteins:
Glycerol-3-phosphate dehydrogenase [NAD(+)], cytoplasmic (GPD1, Q5EA88); Glycerol-3-phosphate dehydrogenase [NAD(+)], cytoplasmic (GPD1, Q2HJE6); Phosphatidate cytidylyltransferase 2 (CDS2, A0JNC1); CDP-diacylglycerol--glycerol-3-phosphate 3-phosphatidyltransferase, mitochondrial (PGS1, Q2KJ28); Glycerol-3-phosphate acyltransferase; 1-Acyl-sn-glycerol-3-phosphate acyltransferase epsilon; Phosphatidylglycerophosphatase and protein-tyrosine phosphatase 1; Cardiolipin synthase

Genes in the diagram:
GPAM, AGPAT4, PTPMT1, CRLS1

Metabolites:
CDP-DG(a-15:0/i-19:0); CDP-DG(i-12:0/i-18:0); Coenzyme A; Cytidine monophosphate; Cytidine triphosphate; Dihydroxyacetone phosphate; Glycerol 3-phosphate; Hydrogen Ion; Isododecanoyl-CoA; Isooctadecanoyl-CoA; LysoPA(i-12:0/0:0); NAD; NADH; PA(i-12:0/i-18:0); PG(16:0/16:0); PGP(i-12:0/i-18:0); Phosphate; Pyrophosphate; Water

Description:
Cardiolipin (CL) is an important component of the inner mitochondrial membrane where it constitutes about 20% of the total lipid composition. It is essential for the optimal function of numerous enzymes that are involved in mitochondrial energy metabolism (Wikipedia). Cardiolipin biosynthesis occurs mainly in the mitochondria, but there also exists an alternative synthesis route for CDP-diacylglycerol that takes place in the endoplasmic reticulum. This second route may supplement this pathway. All membrane-localized enzymes are coloured dark green in the image. First, dihydroxyacetone phosphate (or glycerone phosphate) from glycolysis is used by the cytosolic enzyme glycerol-3-phosphate dehydrogenase [NAD(+)] to synthesize sn-glycerol 3-phosphate. Second, the mitochondrial outer membrane enzyme glycerol-3-phosphate acyltransferase esterifies an acyl-group to the sn-1 position of sn-glycerol 3-phosphate to form 1-acyl-sn-glycerol 3-phosphate (lysophosphatidic acid or LPA). Third, the enzyme 1-acyl-sn-glycerol-3-phosphate acyltransferase converts LPA into phosphatidic acid (PA or 1,2-diacyl-sn-glycerol 3-phosphate) by esterifying an acyl-group to the sn-2 position of the glycerol backbone. PA is then transferred to the inner mitochondrial membrane to continue cardiolipin synthesis. Fourth, magnesium-dependent phosphatidate cytidylyltransferase catalyzes the conversion of PA into CDP-diacylglycerol. Fifth, CDP-diacylglycerol--glycerol-3-phosphate 3-phosphatidyltransferase synthesizes phosphatidylglycerophosphate (PGP). Sixth, phosphatidylglycerophosphatase and protein-tyrosine phosphatase dephosphorylates PGP to form phosphatidylglycerol (PG). Last, cardiolipin synthase catalyzes the synthesis of cardiolipin by transferring a phosphatidyl group from a second CDP-diacylglycerol to PG. It requires a divalent metal cation cofactor.

References:
PMID 16305752, PMID 16276094, PMID 19393038